2-Oxocarboxylic acid metabolism - Glutamicibacter sp. ZJUTW
KEGG pathway glu01210
Organism: Glutamicibacter sp. ZJUTW (Prokaryotes > Bacteria > Actinomycetota > Glutamicibacter)
Genes are placed on KEGG's reference pathway by orthology. The organism may not use every step.
Class: Pathway map

2-Oxocarboxylic acids, also called 2-oxo acids and alpha-keto acids, are the most elementary set of metabolites that includes pyruvate (2-oxopropanoate), 2-oxobutanoate, oxaloacetate (2-oxosuccinate) and 2-oxoglutarate. This diagram illustrates the architecture of chain extension and modification reaction modules for 2-oxocarboxylic acids. The chain extension module RM001 is a tricarboxylic pathway where acetyl-CoA derived carbon is used to extend the chain length by one. The chain modification modules RM002 (including RM032) and RM033, together with a reductive amination step (RC00006 or RC00036), generate basic and branched-chain amino acids, respectively. The modification module RM030 is used in the biosynthesis of glucosinolates, a class of plant secondary metabolites, for conversion to oxime followed by addition of thio-glucose moiety. Furthermore, the chain extension from 2-oxoadipate to 2-oxosuberate is followed by coenzyme B biosynthesis in methonogenic archaea.

## Valine/isoleucine biosynthesis, pyruvate => valine / 2-oxobutanoate => isoleucine (module M00019, complete in this genome)
Step 1: Pyruvate => (S)-2-Acetolactate. (S)-2-Acetolactate + CO2 <=> 2 Pyruvate (R00226, EC 2.2.1.6). Catalysed by acetolactate synthase I/II/III large subunit: F0M17_00815, F0M17_01165, F0M17_03060, F0M17_05295, F0M17_07085; acetolactate synthase I/III small subunit: ilvN (F0M17_07090).
Step 2: (S)-2-Acetolactate <=> 3-Hydroxy-3-methyl-2-oxobutanoic acid (R05071, EC 1.1.1.86). Catalysed by ketol-acid reductoisomerase: ilvC (F0M17_07095).
Step 3: 3-Hydroxy-3-methyl-2-oxobutanoic acid => (R)-2,3-Dihydroxy-3-methylbutanoate. (R)-2,3-Dihydroxy-3-methylbutanoate + NADP+ <=> 3-Hydroxy-3-methyl-2-oxobutanoic acid + NADPH + H+ (R04440, EC 1.1.1.86). Catalysed by ketol-acid reductoisomerase: ilvC.
  Alternative to steps 2-3: (S)-2-Acetolactate => (R)-2,3-Dihydroxy-3-methylbutanoate. (R)-2,3-Dihydroxy-3-methylbutanoate + NADP+ <=> (S)-2-Acetolactate + NADPH + H+ (R04439, EC 1.1.1.86). Catalysed by ketol-acid reductoisomerase: ilvC.
Step 4: (R)-2,3-Dihydroxy-3-methylbutanoate => 3-Methyl-2-oxobutanoic acid. (R)-2,3-Dihydroxy-3-methylbutanoate <=> 3-Methyl-2-oxobutanoic acid + H2O (R04441, EC 4.2.1.9). Catalysed by dihydroxy-acid dehydratase: ilvD (F0M17_06670).
Step 5: 3-Methyl-2-oxobutanoic acid <=> L-Valine. L-Valine + 2-Oxoglutarate <=> 3-Methyl-2-oxobutanoic acid + L-Glutamate (R01214, EC 2.6.1.42). Catalysed by branched-chain amino acid aminotransferase: F0M17_07220.
Step 6: New starting compound: 2-Oxobutanoate => (S)-2-Aceto-2-hydroxybutanoate. Pyruvate + 2-Oxobutanoate <=> (S)-2-Aceto-2-hydroxybutanoate + CO2 (R08648, EC 2.2.1.6). Catalysed by acetolactate synthase I/II/III large subunit: F0M17_00815, F0M17_01165, F0M17_03060, F0M17_05295, F0M17_07085; acetolactate synthase I/III small subunit: ilvN.
Step 7: (S)-2-Aceto-2-hydroxybutanoate <=> (R)-3-Hydroxy-3-methyl-2-oxopentanoate (R05069, EC 1.1.1.86). Catalysed by ketol-acid reductoisomerase: ilvC.
Step 8: (R)-3-Hydroxy-3-methyl-2-oxopentanoate => (R)-2,3-Dihydroxy-3-methylpentanoate. (R)-2,3-Dihydroxy-3-methylpentanoate + NADP+ <=> (R)-3-Hydroxy-3-methyl-2-oxopentanoate + NADPH + H+ (R05068, EC 1.1.1.86). Catalysed by ketol-acid reductoisomerase: ilvC.
Step 9: (R)-2,3-Dihydroxy-3-methylpentanoate => (S)-3-Methyl-2-oxopentanoic acid. (R)-2,3-Dihydroxy-3-methylpentanoate <=> (S)-3-Methyl-2-oxopentanoic acid + H2O (R05070, EC 4.2.1.9). Catalysed by dihydroxy-acid dehydratase: ilvD.
Step 10: (S)-3-Methyl-2-oxopentanoic acid <=> L-Isoleucine. L-Isoleucine + 2-Oxoglutarate <=> (S)-3-Methyl-2-oxopentanoic acid + L-Glutamate (R02199, EC 2.6.1.42). Catalysed by branched-chain amino acid aminotransferase: F0M17_07220.

## Citrate cycle, first carbon oxidation, oxaloacetate => 2-oxoglutarate (module M00010, complete in this genome)
Step 1: Oxaloacetate + Acetyl-CoA => Citrate. Citrate + CoA <=> Acetyl-CoA + H2O + Oxaloacetate (R00351, EC 2.3.3.1, 2.3.3.5). Catalysed by citrate synthase: F0M17_10910; 2-methylcitrate synthase: F0M17_05810.
Step 2: Citrate => Isocitrate. Citrate <=> cis-Aconitate + H2O (R01325, EC 4.2.1.3). Catalysed by aconitate hydratase: acnA (F0M17_00785), acnA (F0M17_10120). Then: Isocitrate <=> cis-Aconitate + H2O (R01900, EC 4.2.1.3). Catalysed by aconitate hydratase: acnA. Alternatively: Citrate <=> Isocitrate (R01324, EC 4.2.1.3). Catalysed by aconitate hydratase: acnA.
Step 3: Isocitrate => 2-Oxoglutarate. Isocitrate + NADP+ <=> Oxalosuccinate + NADPH + H+ (R01899, EC 1.1.1.42). Catalysed by isocitrate dehydrogenase: F0M17_00790, F0M17_03370. Then: Oxalosuccinate <=> 2-Oxoglutarate + CO2 (R00268, EC 1.1.1.42). Catalysed by isocitrate dehydrogenase: F0M17_00790, F0M17_03370. Alternatively: Isocitrate + NADP+ <=> 2-Oxoglutarate + CO2 + NADPH + H+ (R00267, EC 1.1.1.42). Catalysed by isocitrate dehydrogenase: F0M17_00790, F0M17_03370.

## Ornithine biosynthesis, glutamate => ornithine (module M00028, complete in this genome)
Step 1: L-Glutamate => N-Acetyl-L-glutamate. Acetyl-CoA + L-Glutamate <=> CoA + N-Acetyl-L-glutamate (R00259, EC 2.3.1.1). Catalysed by amino-acid N-acetyltransferase: F0M17_00530; glutamate N-acetyltransferase / amino-acid N-acetyltransferase: argJ (F0M17_05675).
Step 2: N-Acetyl-L-glutamate => N-Acetyl-L-glutamate 5-phosphate. ATP + N-Acetyl-L-glutamate <=> ADP + N-Acetyl-L-glutamate 5-phosphate (R02649, EC 2.7.2.8). Catalysed by acetylglutamate kinase: argB (F0M17_05680).
Step 3: N-Acetyl-L-glutamate 5-phosphate => N-Acetyl-L-glutamate 5-semialdehyde. N-Acetyl-L-glutamate 5-semialdehyde + Orthophosphate + NADP+ <=> N-Acetyl-L-glutamate 5-phosphate + NADPH + H+ (R03443, EC 1.2.1.38). Catalysed by N-acetyl-gamma-glutamyl-phosphate reductase: F0M17_05670.
Step 4: N-Acetyl-L-glutamate 5-semialdehyde => N-Acetylornithine. N-Acetylornithine + 2-Oxoglutarate <=> N-Acetyl-L-glutamate 5-semialdehyde + L-Glutamate (R02283, EC 2.6.1.11). Catalysed by acetylornithine/N-succinyldiaminopimelate aminotransferase: F0M17_05685.
Step 5: N-Acetylornithine => L-Ornithine. N-Acetylornithine + H2O <=> Acetate + L-Ornithine (R00669, EC 3.5.1.16). Catalysed by acetylornithine deacetylase: argE (F0M17_07765). Alternatively: N-Acetylornithine + L-Glutamate <=> L-Ornithine + N-Acetyl-L-glutamate (R02282, EC 2.3.1.35). Catalysed by glutamate N-acetyltransferase / amino-acid N-acetyltransferase: argJ.

## Leucine biosynthesis, 2-oxoisovalerate => 2-oxoisocaproate (module M00432, complete in this genome)
Step 1: 3-Methyl-2-oxobutanoic acid + Acetyl-CoA => alpha-Isopropylmalate. alpha-Isopropylmalate + CoA <=> Acetyl-CoA + 3-Methyl-2-oxobutanoic acid + H2O (R01213, EC 2.3.3.13). Catalysed by 2-isopropylmalate synthase: leuA (F0M17_08445).
Step 2: alpha-Isopropylmalate => (2R,3S)-3-Isopropylmalate. alpha-Isopropylmalate <=> 2-Isopropylmaleate + H2O (R03968, EC 4.2.1.33). Catalysed by 3-isopropylmalate/(R)-2-methylmalate dehydratase large subunit: leuC (F0M17_07280); 3-isopropylmalate/(R)-2-methylmalate dehydratase small subunit: leuD (F0M17_07285). Then: (2R,3S)-3-Isopropylmalate <=> 2-Isopropylmaleate + H2O (R04001, EC 4.2.1.33). Catalysed by 3-isopropylmalate/(R)-2-methylmalate dehydratase large subunit: leuC; 3-isopropylmalate/(R)-2-methylmalate dehydratase small subunit: leuD.
Step 3: (2R,3S)-3-Isopropylmalate => 4-Methyl-2-oxopentanoate. (2R,3S)-3-Isopropylmalate + NAD+ <=> (2S)-2-Isopropyl-3-oxosuccinate + NADH + H+ (R04426, EC 1.1.1.85). Catalysed by 3-isopropylmalate dehydrogenase: F0M17_07215. Then: 4-Methyl-2-oxopentanoate + CO2 <=> (2S)-2-Isopropyl-3-oxosuccinate (R01652). Non-enzymatic.

## Isoleucine biosynthesis, pyruvate => 2-oxobutanoate (module M00535, partly present)
Step 1: Pyruvate => (R)-2-Methylmalate. Reaction R07399. No gene is listed for this step.
Step 2: (R)-2-Methylmalate => 2-Methylmaleate. (R)-2-Methylmalate <=> 2-Methylmaleate + H2O (R03896, EC 4.2.1.35). Catalysed by 3-isopropylmalate/(R)-2-methylmalate dehydratase large subunit: leuC; 3-isopropylmalate/(R)-2-methylmalate dehydratase small subunit: leuD.
Step 3: 2-Methylmaleate => D-erythro-3-Methylmalate. 2-Methylmaleate + H2O <=> D-erythro-3-Methylmalate (R03898, EC 4.2.1.35). Catalysed by 3-isopropylmalate/(R)-2-methylmalate dehydratase large subunit: leuC; 3-isopropylmalate/(R)-2-methylmalate dehydratase small subunit: leuD.
Step 4: D-erythro-3-Methylmalate => 2-Oxobutanoate. 2-Oxobutanoate + CO2 + NADH + H+ <=> D-erythro-3-Methylmalate + NAD+ (R00994, EC 1.1.1.85). Catalysed by 3-isopropylmalate dehydrogenase: F0M17_07215.

## Further reactions
  L-Aspartate => 4-Phospho-L-aspartate. ATP + L-Aspartate <=> ADP + 4-Phospho-L-aspartate (R00480, EC 2.7.2.4). Catalysed by aspartate kinase: F0M17_01515.
  4-Phospho-L-aspartate => L-Aspartate 4-semialdehyde. L-Aspartate 4-semialdehyde + Orthophosphate + NADP+ <=> 4-Phospho-L-aspartate + NADPH + H+ (R02291, EC 1.2.1.11). Catalysed by aspartate-semialdehyde dehydrogenase: asd (F0M17_11745).
  2-Oxoglutarate <=> L-Glutamate. L-Alanine + 2-Oxoglutarate <=> Pyruvate + L-Glutamate (R00258, EC 2.6.1.2). Catalysed by alanine-synthesizing transaminase: F0M17_11195.
  Links 2-Oxoglutarate + L-Phenylalanine and L-Glutamate + Phenylpyruvate. L-Phenylalanine + 2-Oxoglutarate <=> Phenylpyruvate + L-Glutamate (R00694, EC 2.6.1.1). Catalysed by aspartate aminotransferase: F0M17_11655.
  Links 2-Oxoglutarate + L-Tyrosine and L-Glutamate + 3-(4-Hydroxyphenyl)pyruvate. L-Tyrosine + 2-Oxoglutarate <=> 3-(4-Hydroxyphenyl)pyruvate + L-Glutamate (R00734, EC 2.6.1.1). Catalysed by aspartate aminotransferase: F0M17_11655.
  2-Oxoglutarate => Succinyl-CoA. 2-Oxoglutarate + CoA + NAD+ <=> Succinyl-CoA + CO2 + NADH + H+ (R08549, EC 1.2.1.105). Catalysed by dihydrolipoyl dehydrogenase: lpdA (F0M17_10260); multifunctional 2-oxoglutarate metabolism enzyme: F0M17_06135.
  2-Oxoadipate => Glutaryl-CoA. 2-Oxoadipate + CoA + NAD+ <=> Glutaryl-CoA + CO2 + NADH + H+ (R01933, EC 1.2.1.-). Catalysed by dihydrolipoyl dehydrogenase: lpdA.
  2-Oxoadipate <=> L-2-Aminoadipate. L-2-Aminoadipate + 2-Oxoglutarate <=> 2-Oxoadipate + L-Glutamate (R01939, EC 2.6.1.39). Catalysed by 2-aminoadipate transaminase: F0M17_13960, F0M17_16005.
  Pyruvate => Acetyl-CoA. Pyruvate + CoA + NAD+ <=> Acetyl-CoA + CO2 + NADH + H+ (R00209, EC 1.2.1.104). Catalysed by pyruvate dehydrogenase E1 component: aceE (F0M17_07720); dihydrolipoyl dehydrogenase: lpdA; pyruvate dehydrogenase E2 component (dihydrolipoyllysine-residue acetyltransferase): sucB (F0M17_10265).
  3-Methyl-2-oxobutanoic acid => 2-Methylpropanoyl-CoA. 3-Methyl-2-oxobutanoic acid + CoA + NAD+ <=> 2-Methylpropanoyl-CoA + CO2 + NADH + H+ (R01210, EC 1.2.1.25). Catalysed by 2-oxoisovalerate dehydrogenase E1 component subunit alpha: pdhA (F0M17_04855), pdhA (F0M17_11955), pdhA (F0M17_14225); 2-oxoisovalerate dehydrogenase E1 component subunit beta: F0M17_04860, F0M17_11950, F0M17_14220; dihydrolipoyl dehydrogenase: lpdA; 2-oxoisovalerate dehydrogenase E2 component (dihydrolipoyl transacylase): F0M17_04865, F0M17_11945, F0M17_14215.
  2-Oxobutanoate <=> (S)-2-Aminobutanoate. (S)-2-Aminobutanoate + 2-Oxoglutarate <=> 2-Oxobutanoate + L-Glutamate (R10991, EC 2.6.1.42). Catalysed by branched-chain amino acid aminotransferase: F0M17_07220.
  (S)-3-Methyl-2-oxopentanoic acid => (S)-2-Methylbutanoyl-CoA. (S)-3-Methyl-2-oxopentanoic acid + CoA + NAD+ <=> (S)-2-Methylbutanoyl-CoA + CO2 + NADH + H+ (R03171, EC 1.2.1.25). Catalysed by 2-oxoisovalerate dehydrogenase E1 component subunit alpha: pdhA; 2-oxoisovalerate dehydrogenase E1 component subunit beta: F0M17_04860, F0M17_11950, F0M17_14220; dihydrolipoyl dehydrogenase: lpdA; 2-oxoisovalerate dehydrogenase E2 component (dihydrolipoyl transacylase): F0M17_04865, F0M17_11945, F0M17_14215.
  Oxaloacetate <=> L-Aspartate. L-Aspartate + 2-Oxoglutarate <=> Oxaloacetate + L-Glutamate (R00355, EC 2.6.1.1). Catalysed by aspartate aminotransferase: F0M17_11655.
  alpha-Isopropylmalate => (2R,3S)-3-Isopropylmalate. (2R,3S)-3-Isopropylmalate <=> alpha-Isopropylmalate (R10170, EC 4.2.1.33). Catalysed by 3-isopropylmalate/(R)-2-methylmalate dehydratase large subunit: leuC; 3-isopropylmalate/(R)-2-methylmalate dehydratase small subunit: leuD.
  (2R,3S)-3-Isopropylmalate => 4-Methyl-2-oxopentanoate. (2R,3S)-3-Isopropylmalate + NAD+ <=> 4-Methyl-2-oxopentanoate + CO2 + NADH + H+ (R10052, EC 1.1.1.85). Catalysed by 3-isopropylmalate dehydrogenase: F0M17_07215.
  4-Methyl-2-oxopentanoate <=> L-Leucine. L-Leucine + 2-Oxoglutarate <=> 4-Methyl-2-oxopentanoate + L-Glutamate (R01090, EC 2.6.1.42). Catalysed by branched-chain amino acid aminotransferase: F0M17_07220.
  4-Methyl-2-oxopentanoate => 3-Methylbutanoyl-CoA. 4-Methyl-2-oxopentanoate + CoA + NAD+ <=> 3-Methylbutanoyl-CoA + CO2 + NADH + H+ (R01651, EC 1.2.1.25). Catalysed by 2-oxoisovalerate dehydrogenase E1 component subunit alpha: pdhA; 2-oxoisovalerate dehydrogenase E1 component subunit beta: F0M17_04860, F0M17_11950, F0M17_14220; dihydrolipoyl dehydrogenase: lpdA; 2-oxoisovalerate dehydrogenase E2 component (dihydrolipoyl transacylase): F0M17_04865, F0M17_11945, F0M17_14215.
  L-Alanine <=> Pyruvate. L-Alanine + Glyoxylate <=> Pyruvate + Glycine (R00369, EC 2.6.1.44, 2.6.1.-). Catalysed by alanine-glyoxylate transaminase / serine-glyoxylate transaminase / serine-pyruvate transaminase: F0M17_05120; 2-aminoadipate transaminase: F0M17_13960, F0M17_16005.
  2-(2'-Methylthio)ethylmalic acid <=> 3-(2'-Methylthio)ethylmalic acid (R08620, EC 4.2.1.170). Catalysed by 3-isopropylmalate/(R)-2-methylmalate dehydratase large subunit: leuC.
  Links 2-Oxo-5-methylthiopentanoic acid and Homomethionine. 2-Oxo-5-methylthiopentanoic acid + L-Amino acid <=> Homomethionine + 2-Oxo acid (R08622, EC 2.6.1.-). Catalysed by branched-chain amino acid aminotransferase: F0M17_07220.
  2-(3'-Methylthio)propylmalic acid <=> 3-(3'-Methylthio)propylmalic acid (R08624, EC 4.2.1.170). Catalysed by 3-isopropylmalate/(R)-2-methylmalate dehydratase large subunit: leuC.
  Links 2-Oxo-6-methylthiohexanoic acid and Dihomomethionine. 2-Oxo-6-methylthiohexanoic acid + L-Amino acid <=> Dihomomethionine + 2-Oxo acid (R08626, EC 2.6.1.-). Catalysed by branched-chain amino acid aminotransferase: F0M17_07220.
  2-(4'-Methylthio)butylmalic acid <=> 3-(4'-Methylthio)butylmalic acid (R08628, EC 4.2.1.170). Catalysed by 3-isopropylmalate/(R)-2-methylmalate dehydratase large subunit: leuC.
  2-(5'-Methylthio)pentylmalic acid <=> 3-(5'-Methylthio)pentylmalic acid (R08634, EC 4.2.1.170). Catalysed by 3-isopropylmalate/(R)-2-methylmalate dehydratase large subunit: leuC.
  2-(6'-Methylthio)hexylmalic acid <=> 3-(6'-Methylthio)hexylmalic acid (R08641, EC 4.2.1.170). Catalysed by 3-isopropylmalate/(R)-2-methylmalate dehydratase large subunit: leuC.
  2-(7'-Methylthio)heptylmalic acid <=> 3-(7'-Methylthio)heptylmalic acid (R08645, EC 4.2.1.170). Catalysed by 3-isopropylmalate/(R)-2-methylmalate dehydratase large subunit: leuC.

## Modules complete in this genome
  Valine/isoleucine biosynthesis, pyruvate => valine / 2-oxobutanoate => isoleucine (M00019)
  Ornithine biosynthesis, glutamate => ornithine (M00028)
  Citrate cycle, first carbon oxidation, oxaloacetate => 2-oxoglutarate (M00010)
  Citrate cycle, second carbon oxidation, 2-oxoglutarate => oxaloacetate (M00011)
  Leucine biosynthesis, 2-oxoisovalerate => 2-oxoisocaproate (M00432)
  Pyruvate oxidation, pyruvate => acetyl-CoA (M00307)

## Related pathways
  Citrate cycle (TCA cycle); Arginine biosynthesis; Alanine, aspartate and glutamate metabolism; Glycine, serine and threonine metabolism; Cysteine and methionine metabolism; Valine, leucine and isoleucine biosynthesis; Lysine biosynthesis; Lysine degradation; Pyruvate metabolism; Propanoate metabolism; Methane metabolism
